CMP-8-amino-3,8-dideoxy-D-manno-octulosonate biosynthesis in an organism or community that the file does not name
Subsystem of DP (cumbof/muODE), a genome-scale metabolic model of an organism or community that the file does not name. It holds 3 reactions and 2 genes.

- D-Arabinose5-phosphate ⇌ D-Ribulose5-phosphate in the cytosol. D-arabinose-5-phosphate aldose-ketose-isomerase (EC 5.3.1.13), encoded by DS996357_1_58. KEGG R01530; MetaNetX MNXR95132.
- H2O + Phosphoenolpyruvate + D-Arabinose5-phosphate → Phosphate + 3-Deoxy-D-manno-octulosonate8-phosphate in the cytosol. phosphoenolpyruvate:D-arabinose-5-phosphate C-(1-carboxyvinyl)transferase (phosphate-hydrolysing, 2-carboxy-2-oxoethyl-forming) (EC 2.5.1.55), encoded by DS996357_1_60. MetaNetX MNXR100934.
- H2O + 3-Deoxy-D-manno-octulosonate8-phosphate → Phosphate + KDO in the cytosol. 3-Deoxy-D-manno-octulosonate-8-phosphate 8-phosphohydrolase (EC 3.1.3.45), no gene assigned. MetaNetX MNXR108110.

Genes: DS996357_1_58, DS996357_1_60